Pathway: Peptidoglycan biosynthesis - Bifidobacterium longum subsp. infantis ATCC 15697 (Tokyo)
KEGG pathway blon00550
Organism: Bifidobacterium longum subsp. infantis ATCC 15697 (Tokyo) (Prokaryotes > Bacteria > Actinomycetota > Bifidobacterium)
Projected from a reference pathway through KEGG orthologs, so not all of it need apply to this organism.
Class: Metabolism > Glycan biosynthesis and metabolism

Reactions
UDP-N-acetyl-alpha-D-glucosamine => UDP-N-acetyl-3-(1-carboxyvinyl)-D-glucosamine. Phosphoenolpyruvate + UDP-N-acetyl-alpha-D-glucosamine <=> UDP-N-acetyl-3-(1-carboxyvinyl)-D-glucosamine + Orthophosphate (R00660, EC 2.5.1.7). Catalysed by UDP-N-acetylglucosamine 1-carboxyvinyltransferase: BLIJ_2396.
UDP-N-acetyl-3-(1-carboxyvinyl)-D-glucosamine => UDP-N-acetylmuramate. UDP-N-acetylmuramate + NAD+ <=> UDP-N-acetyl-3-(1-carboxyvinyl)-D-glucosamine + NADH + H+ (R03191, EC 1.3.1.98). Catalysed by UDP-N-acetylmuramate dehydrogenase: BLIJ_2326.
UDP-N-acetylmuramate => UDP-N-acetylmuramoyl-L-alanine. ATP + UDP-N-acetylmuramate + L-Alanine <=> ADP + Orthophosphate + UDP-N-acetylmuramoyl-L-alanine (R03193, EC 6.3.2.8). Catalysed by UDP-N-acetylmuramate--alanine ligase: BLIJ_0874.
UDP-N-acetylmuramoyl-L-alanine => UDP-N-acetylmuramoyl-L-alanyl-D-glutamate. ATP + UDP-N-acetylmuramoyl-L-alanine + D-Glutamate <=> ADP + Orthophosphate + UDP-N-acetylmuramoyl-L-alanyl-D-glutamate (R02783, EC 6.3.2.9). Catalysed by UDP-N-acetylmuramoylalanine--D-glutamate ligase: BLIJ_0871.
UDP-N-acetylmuramoyl-L-alanyl-gamma-D-glutamyl-L-lysine + D-Alanyl-D-alanine => UDPMurNAc(oyl-L-Ala-D-gamma-Glu-L-Lys-D-Ala-D-Ala). ATP + UDP-N-acetylmuramoyl-L-alanyl-gamma-D-glutamyl-L-lysine + D-Alanyl-D-alanine <=> ADP + Orthophosphate + UDPMurNAc(oyl-L-Ala-D-gamma-Glu-L-Lys-D-Ala-D-Ala) (R04573, EC 6.3.2.10). Catalysed by UDP-N-acetylmuramoyl-tripeptide--D-alanyl-D-alanine ligase: BLIJ_0869.
UDPMurNAc(oyl-L-Ala-D-gamma-Glu-L-Lys-D-Ala-D-Ala) + di-trans,poly-cis-Undecaprenyl phosphate => MurAc(oyl-L-Ala-D-gamma-Glu-L-Lys-D-Ala-D-Ala)-diphospho-undecaprenol. UDPMurNAc(oyl-L-Ala-D-gamma-Glu-L-Lys-D-Ala-D-Ala) + di-trans,poly-cis-Undecaprenyl phosphate <=> UMP + MurAc(oyl-L-Ala-D-gamma-Glu-L-Lys-D-Ala-D-Ala)-diphospho-undecaprenol (R05629, EC 2.7.8.13). Catalysed by phospho-N-acetylmuramoyl-pentapeptide-transferase: BLIJ_0870.
MurAc(oyl-L-Ala-D-gamma-Glu-L-Lys-D-Ala-D-Ala)-diphospho-undecaprenol => Undecaprenyl-diphospho-N-acetylmuramoyl-(N-acetylglucosamine)-L-alanyl-gamma-D-glutamyl-L-lysyl-D-alanyl-D-alanine. MurAc(oyl-L-Ala-D-gamma-Glu-L-Lys-D-Ala-D-Ala)-diphospho-undecaprenol + UDP-N-acetyl-alpha-D-glucosamine <=> Undecaprenyl-diphospho-N-acetylmuramoyl-(N-acetylglucosamine)-L-alanyl-gamma-D-glutamyl-L-lysyl-D-alanyl-D-alanine + UDP (R05662, EC 2.4.1.227). Catalysed by UDP-N-acetylglucosamine--N-acetylmuramyl-(pentapeptide) pyrophosphoryl-undecaprenol N-acetylglucosamine transferase: BLIJ_0873.
Undecaprenyl-diphospho-N-acetylmuramoyl-(N-acetylglucosamine)-L-alanyl-gamma-D-glutamyl-L-lysyl-D-alanyl-D-alanine => Undecaprenyl-diphospho-N-acetylmuramoyl-(N-acetylglucosamine)-L-alanyl-D-isoglutaminyl-L-lysyl-D-alanyl-D-alanine. ATP + Undecaprenyl-diphospho-N-acetylmuramoyl-(N-acetylglucosamine)-L-alanyl-gamma-D-glutamyl-L-lysyl-D-alanyl-D-alanine + Ammonia <=> ADP + Orthophosphate + Undecaprenyl-diphospho-N-acetylmuramoyl-(N-acetylglucosamine)-L-alanyl-D-isoglutaminyl-L-lysyl-D-alanyl-D-alanine (R05030, EC 6.3.5.13). Catalysed by lipid II isoglutaminyl synthase (glutamine-hydrolysing): BLIJ_0235; lipid II isoglutaminyl synthase (glutamine-hydrolysing): BLIJ_0234.
Undecaprenyl-diphospho-N-acetylmuramoyl-(N-acetylglucosamine)-L-alanyl-gamma-D-glutamyl-L-lysyl-(L-alanyl)-D-alanyl-D-alanine => Undecaprenyl-diphospho-N-acetylmuramoyl-(N-acetylglucosamine)-L-alanyl-gamma-D-glutamyl-L-lysyl-(L-alanyl-L-alanyl)-D-alanyl-D-alanine. L-Alanyl-tRNA + Undecaprenyl-diphospho-N-acetylmuramoyl-(N-acetylglucosamine)-L-alanyl-gamma-D-glutamyl-L-lysyl-(L-alanyl)-D-alanyl-D-alanine <=> tRNA(Ala) + Undecaprenyl-diphospho-N-acetylmuramoyl-(N-acetylglucosamine)-L-alanyl-gamma-D-glutamyl-L-lysyl-(L-alanyl-L-alanyl)-D-alanyl-D-alanine (R08780, EC 2.3.2.-). Catalysed by alanine adding enzyme: BLIJ_1344, BLIJ_0421, BLIJ_0423, BLIJ_0422.
UDP-N-acetylmuramoyl-L-alanyl-D-glutamate => UDP-N-acetylmuramoyl-L-alanyl-gamma-D-glutamyl-meso-2,6-diaminopimelate. ATP + UDP-N-acetylmuramoyl-L-alanyl-D-glutamate + meso-2,6-Diaminoheptanedioate <=> ADP + Orthophosphate + UDP-N-acetylmuramoyl-L-alanyl-gamma-D-glutamyl-meso-2,6-diaminopimelate (R02788, EC 6.3.2.13). Catalysed by UDP-N-acetylmuramoyl-L-alanyl-D-glutamate--2,6-diaminopimelate ligase: BLIJ_0909.
UDP-N-acetylmuramoyl-L-alanyl-gamma-D-glutamyl-meso-2,6-diaminopimelate + D-Alanyl-D-alanine => UDP-N-acetylmuramoyl-L-alanyl-D-glutamyl-6-carboxy-L-lysyl-D-alanyl-D-alanine. ATP + UDP-N-acetylmuramoyl-L-alanyl-gamma-D-glutamyl-meso-2,6-diaminopimelate + D-Alanyl-D-alanine <=> ADP + Orthophosphate + UDP-N-acetylmuramoyl-L-alanyl-D-glutamyl-6-carboxy-L-lysyl-D-alanyl-D-alanine (R04617, EC 6.3.2.10). Catalysed by UDP-N-acetylmuramoyl-tripeptide--D-alanyl-D-alanine ligase: BLIJ_0869.
UDP-N-acetylmuramoyl-L-alanyl-D-glutamyl-6-carboxy-L-lysyl-D-alanyl-D-alanine + di-trans,poly-cis-Undecaprenyl phosphate => Undecaprenyl-diphospho-N-acetylmuramoyl-L-alanyl-D-glutamyl-meso-2,6-diaminopimeloyl-D-alanyl-D-alanine. UDP-N-acetylmuramoyl-L-alanyl-D-glutamyl-6-carboxy-L-lysyl-D-alanyl-D-alanine + di-trans,poly-cis-Undecaprenyl phosphate <=> UMP + Undecaprenyl-diphospho-N-acetylmuramoyl-L-alanyl-D-glutamyl-meso-2,6-diaminopimeloyl-D-alanyl-D-alanine (R05630, EC 2.7.8.13). Catalysed by phospho-N-acetylmuramoyl-pentapeptide-transferase: BLIJ_0870.
Undecaprenyl-diphospho-N-acetylmuramoyl-L-alanyl-D-glutamyl-meso-2,6-diaminopimeloyl-D-alanyl-D-alanine => Undecaprenyl-diphospho-N-acetylmuramoyl-(N-acetylglucosamine)-L-alanyl-D-glutamyl-meso-2,6-diaminopimeloyl-D-alanyl-D-alanine. Undecaprenyl-diphospho-N-acetylmuramoyl-L-alanyl-D-glutamyl-meso-2,6-diaminopimeloyl-D-alanyl-D-alanine + UDP-N-acetyl-alpha-D-glucosamine <=> Undecaprenyl-diphospho-N-acetylmuramoyl-(N-acetylglucosamine)-L-alanyl-D-glutamyl-meso-2,6-diaminopimeloyl-D-alanyl-D-alanine + UDP (R05032, EC 2.4.1.227). Catalysed by UDP-N-acetylglucosamine--N-acetylmuramyl-(pentapeptide) pyrophosphoryl-undecaprenol N-acetylglucosamine transferase: BLIJ_0873.
UDP-N-acetyl-3-(1-carboxyvinyl)-D-glucosamine => UDP-N-acetylmuramate. UDP-N-acetylmuramate + NADP+ <=> UDP-N-acetyl-3-(1-carboxyvinyl)-D-glucosamine + NADPH + H+ (R03192, EC 1.3.1.98). Catalysed by UDP-N-acetylmuramate dehydrogenase: BLIJ_2326.
D-Alanine <=> D-Alanyl-D-alanine. ATP + 2 D-Alanine <=> ADP + Orthophosphate + D-Alanyl-D-alanine (R01150, EC 6.3.2.4). Catalysed by D-alanine-D-alanine ligase: BLIJ_0326.
trans,trans-Farnesyl diphosphate => di-trans,poly-cis-Undecaprenyl diphosphate. trans,trans-Farnesyl diphosphate + 8 Isopentenyl diphosphate <=> di-trans,poly-cis-Undecaprenyl diphosphate + 8 Diphosphate (R06447, EC 2.5.1.31). Catalysed by undecaprenyl diphosphate synthase: BLIJ_0798.
di-trans,poly-cis-Undecaprenyl diphosphate => di-trans,poly-cis-Undecaprenyl phosphate. di-trans,poly-cis-Undecaprenyl diphosphate + H2O <=> di-trans,poly-cis-Undecaprenyl phosphate + Orthophosphate (R05627, EC 3.6.1.27). Catalysed by undecaprenyl-diphosphatase: BLIJ_1178.

Other genes on the map
BLIJ_0867: peptidoglycan synthase [K03587; EC 3.4.16.4]
BLIJ_0078: putative penicillin binding protein transpeptidase [K05364]
BLIJ_0550: conserved hypothetical protein [K07259; EC 3.4.16.4, 3.4.21.-]
